One subsystem of Result_M_acetivorans_iMB745 (ankueken/SCC), a genome-scale metabolic model of Methanosarcina acetivorans C2A: 6 reactions and 9 genes.
The model file names no subsystems; reactions are grouped by the subsystem or pathway that their identifiers have in BiGG, VMH, KEGG or MetaCyc, so a group may be only a fragment of its pathway.

- O-Acetyl-L-serine + Reduced thioredoxin + Thiosulfate -> Acetate + cys-L + H+ + Sulfite + Oxidized thioredoxin in the cytosol. O3-Acetyl-L-serine acetate-lyase (adding hydrogen sulfide), encoded by MA_RS14210 [MA2715] or cysK [MA2720].
- Acetyl-CoA + 2-Oxoglutarate + H2O -> CoA + H+ + 2 Hydroxybutane 1 2 4 tricarboxylate in the cytosol. Homocitrate synthase, encoded by MA_RS17445 [MA3342].
- S-Adenosyl-L-homocysteine + H+ + 5 Methyltetrahydropteroyltri L glutamate -> S-Adenosyl-L-methionine + Tetrahydropteroyltri L glutamate in the cytosol. 5-methyltetrahydropteroyltriglutamate methyltransferase, encoded by MA_RS00270 [MA0053] or MA_RS00275 [MA0054] or MA_RS18535 [MA3549].
- N2-Acetyl-L-ornithine + glu-L <-> N-Acetyl-L-glutamate + Ornithine in the cytosol. Ornithine transacetylase (EC 2.3.1.35), encoded by argJ [MA3564].
- 4-Hydroxyphenylacetate + ATP + CoA -> AMP + 4 Hydroxyphenylacetyl CoA C29H42N7O18P3S + Diphosphate in the cytosol. Phenylacetate-CoA ligase (hydroxyphenylacetate) (EC 6.2.1.-), encoded by MA_RS11640 [MA2244] or MA_RS20100 [MA3853].
- ATP + CoA + Indole 3 acetate -> AMP + S-2-(indol-3-yl)acetyl-CoA + Diphosphate in the cytosol. Phenylacetate-CoA ligase (indoleacetate), encoded by MA_RS11640 [MA2244] or MA_RS20100 [MA3853].

Subsystem: Amino Acid Metabolism